Cell Envelope Biosynthesis in Clostridium sp.
Subsystem of Clostridium sp. L2-50 (cgj-tang/MAMBO_MCMC_run), a genome-scale metabolic model of Clostridium sp.. It holds 32 reactions and 28 genes.
The model file names no subsystems; reactions are grouped by the subsystem or pathway that their identifiers have in BiGG, VMH, KEGG or MetaCyc, so a group may be only a fragment of its pathway.

- Acetoacetyl-ACP + proton + Nicotinamide adenine dinucleotide phosphate - reduced <=> (3R)-3-Hydroxyacyl-[acyl-carrier protein] + Nicotinamide adenine dinucleotide phosphate in the cytosol. 3-oxoacyl-[acyl-carrier-protein] reductase (n-C4:0) (EC 1.1.1.100), encoded by 0000000.0.peg.128 [g6] or 0000000.0.peg.1932 [g7] or 0000000.0.peg.2192 [g8] or 0000000.0.peg.2268 [g9].
- proton + Malonyl-[acyl-carrier protein] + Octanoyl-ACP (n-C8:0ACP) => 3-Oxodecanoyl-[acyl-carrier protein] + acyl carrier protein + carbon dioxide in the cytosol. 3-oxoacyl-[acyl-carrier-protein] synthase (n-C10:0) (EC 2.3.1.41), encoded by (0000000.0.peg.1413 [g10] and 0000000.0.peg.1503 [g11]) or (0000000.0.peg.1413 [g10] and 0000000.0.peg.1745 [g12]).
- 3-Oxodecanoyl-[acyl-carrier protein] + proton + Nicotinamide adenine dinucleotide phosphate - reduced <=> (R)-3-Hydroxydecanoyl-[acyl-carrier protein] + Nicotinamide adenine dinucleotide phosphate in the cytosol. 3-oxoacyl-[acyl-carrier-protein] reductase (n-C10:0) (EC 1.1.1.100), encoded by 0000000.0.peg.128 [g6] or 0000000.0.peg.1932 [g7] or 0000000.0.peg.2192 [g8] or 0000000.0.peg.2268 [g9].
- acyl carrier protein + ATP + laurate => AMP + Dodecanoyl-ACP (n-C12:0ACP) + Diphosphate in the cytosol. acyl-[acyl-carrier-protein] synthetase  (n-C12:0) (EC 6.2.1.20), no gene assigned.
- Dodecanoyl-ACP (n-C12:0ACP) + proton + Malonyl-[acyl-carrier protein] => 3-Oxotetradecanoyl-[acyl-carrier protein] + acyl carrier protein + carbon dioxide in the cytosol. 3-oxoacyl-[acyl-carrier-protein] synthase (n-C14:0) (EC 2.3.1.41), encoded by (0000000.0.peg.1413 [g10] and 0000000.0.peg.1503 [g11]) or (0000000.0.peg.1413 [g10] and 0000000.0.peg.1745 [g12]).
- 3-Oxotetradecanoyl-[acyl-carrier protein] + proton + Nicotinamide adenine dinucleotide phosphate - reduced <=> (R)-3-Hydroxytetradecanoyl-[acyl-carrier protein] + Nicotinamide adenine dinucleotide phosphate in the cytosol. 3-oxoacyl-[acyl-carrier-protein] reductase (n-C14:0) (EC 1.1.1.100), encoded by 0000000.0.peg.128 [g6] or 0000000.0.peg.1932 [g7] or 0000000.0.peg.2192 [g8] or 0000000.0.peg.2268 [g9].
- Decanoyl-ACP (n-C10:0ACP) + proton + Malonyl-[acyl-carrier protein] => 3-Oxododecanoyl-[acyl-carrier protein] + acyl carrier protein + carbon dioxide in the cytosol. 3-oxoacyl-[acyl-carrier-protein] synthase (n-C12:0) (EC 2.3.1.41), encoded by (0000000.0.peg.1413 [g10] and 0000000.0.peg.1503 [g11]) or (0000000.0.peg.1413 [g10] and 0000000.0.peg.1745 [g12]).
- 3-Oxododecanoyl-[acyl-carrier protein] + proton + Nicotinamide adenine dinucleotide phosphate - reduced <=> (R)-3-Hydroxydodecanoyl-[acyl-carrier protein] + Nicotinamide adenine dinucleotide phosphate in the cytosol. 3-oxoacyl-[acyl-carrier-protein] reductase (n-C12:0) (EC 1.1.1.100), encoded by 0000000.0.peg.128 [g6] or 0000000.0.peg.1932 [g7] or 0000000.0.peg.2192 [g8] or 0000000.0.peg.2268 [g9].
- proton + Malonyl-[acyl-carrier protein] + Myristoyl-ACP (n-C14:0ACP) => 3-Oxohexadecanoyl-[acyl-carrier protein] + acyl carrier protein + carbon dioxide in the cytosol. 3-oxoacyl-[acyl-carrier-protein] synthase (n-C16:0) (EC 2.3.1.41), encoded by (0000000.0.peg.1413 [g10] and 0000000.0.peg.1503 [g11]) or (0000000.0.peg.1413 [g10] and 0000000.0.peg.1745 [g12]).
- 3-Oxohexadecanoyl-[acyl-carrier protein] + proton + Nicotinamide adenine dinucleotide phosphate - reduced <=> R-3-hydroxypalmitoyl-[acyl-carrier protein] + Nicotinamide adenine dinucleotide phosphate in the cytosol. 3-oxoacyl-[acyl-carrier-protein] reductase (n-C16:0) (EC 1.1.1.100), encoded by 0000000.0.peg.128 [g6] or 0000000.0.peg.1932 [g7] or 0000000.0.peg.2192 [g8] or 0000000.0.peg.2268 [g9].
- proton + Malonyl-[acyl-carrier protein] + Palmitoyl-ACP (n-C16:0ACP) => 3-Oxooctadecanoyl-[acyl-carrier protein] + acyl carrier protein + carbon dioxide in the cytosol. 3-oxoacyl-[acyl-carrier-protein] synthase (n-C18:0) (EC 2.3.1.41), encoded by (0000000.0.peg.1413 [g10] and 0000000.0.peg.1503 [g11]) or (0000000.0.peg.1413 [g10] and 0000000.0.peg.1745 [g12]).
- 3-Oxooctadecanoyl-[acyl-carrier protein] + proton + Nicotinamide adenine dinucleotide phosphate - reduced <=> (R)-3-Hydroxyoctadecanoyl-[acyl-carrier protein] + Nicotinamide adenine dinucleotide phosphate in the cytosol. 3-oxoacyl-[acyl-carrier-protein] reductase (n-C18:0) (EC 1.1.1.100), encoded by 0000000.0.peg.128 [g6] or 0000000.0.peg.1932 [g7] or 0000000.0.peg.2192 [g8] or 0000000.0.peg.2268 [g9].
- Butyryl-ACP (n-C4:0ACP) + proton + Malonyl-[acyl-carrier protein] => 3-Oxohexanoyl-[acyl-carrier protein] + acyl carrier protein + carbon dioxide in the cytosol. 3-oxoacyl-[acyl-carrier-protein] synthase (n-C6:0) (EC 2.3.1.41), encoded by (0000000.0.peg.1413 [g10] and 0000000.0.peg.1503 [g11]) or (0000000.0.peg.1413 [g10] and 0000000.0.peg.1745 [g12]).
- 3-Oxohexanoyl-[acyl-carrier protein] + proton + Nicotinamide adenine dinucleotide phosphate - reduced <=> (R)-3-Hydroxyhexanoyl-[acyl-carrier protein] + Nicotinamide adenine dinucleotide phosphate in the cytosol. 3-oxoacyl-[acyl-carrier-protein] reductase (n-C6:0) (EC 1.1.1.100), encoded by 0000000.0.peg.128 [g6] or 0000000.0.peg.1932 [g7] or 0000000.0.peg.2192 [g8] or 0000000.0.peg.2268 [g9].
- proton + Hexanoyl-ACP (n-C6:0ACP) + Malonyl-[acyl-carrier protein] => 3-Oxooctanoyl-[acyl-carrier protein] + acyl carrier protein + carbon dioxide in the cytosol. 3-oxoacyl-[acyl-carrier-protein] synthase (n-C8:0) (EC 2.3.1.41), encoded by (0000000.0.peg.1413 [g10] and 0000000.0.peg.1503 [g11]) or (0000000.0.peg.1413 [g10] and 0000000.0.peg.1745 [g12]).
- 3-Oxooctanoyl-[acyl-carrier protein] + proton + Nicotinamide adenine dinucleotide phosphate - reduced <=> (R)-3-Hydroxyoctanoyl-[acyl-carrier protein] + Nicotinamide adenine dinucleotide phosphate in the cytosol. 3-oxoacyl-[acyl-carrier-protein] reductase (n-C8:0) (EC 1.1.1.100), encoded by 0000000.0.peg.128 [g6] or 0000000.0.peg.1932 [g7] or 0000000.0.peg.2192 [g8] or 0000000.0.peg.2268 [g9].
- Acetyl-CoA + D-Glucosamine 1-phosphate => N-Acetyl-D-glucosamine 1-phosphate + Coenzyme A + proton in the cytosol. glucosamine-1-phosphate N-acetyltransferase (EC 2.3.1.157), encoded by 411489.7.peg.2598 [g195] or 411489.7.peg.303 [g196].
- N-Acetyl-D-glucosamine 1-phosphate + proton + UTP => Diphosphate + UDP-N-acetyl-alpha-D-glucosamine(2-) in the cytosol. UDP-N-acetylglucosamine diphosphorylase (EC 2.7.7.23), encoded by 411489.7.peg.2598 [g195] or 411489.7.peg.303 [g196].
- UDP-N-acetyl-alpha-D-glucosamine(2-) + Undecaprenyl-diphospho-N-acetylmuramoyl-L-alanyl-D-glutamyl-meso-2,6-diaminopimeloyl-D-alanyl-D-alanine => proton + Undecaprenyl-diphospho-N-acetylmuramoyl-(N-acetylglucosamine)-L-ala-D-glu-meso-2,6-diaminopimeloyl-D-ala-D-ala + UDP in the cytosol. UDP-N-acetylglucosamine-N-acetylmuramyl-(pentapeptide)pyrophosphoryl-undecaprenol N-acetylglucosamine transferase (EC 2.4.1.227), encoded by 0000000.0.peg.2068 [g467].
- dTTP + D-Glucose 1-phosphate + proton => dTDP-glucose(2-) + Diphosphate in the cytosol. glucose-1-phosphate thymidylyltransferase (EC 2.7.7.24), encoded by 0000000.0.peg.1099 [g197].
- dTDP-glucose(2-) => dTDP-4-dehydro-6-deoxy-alpha-D-glucose(2-) + Water in the cytosol. dTDPglucose 4,6-dehydratase (EC 4.2.1.46), encoded by 0000000.0.peg.1100 [g437] or 0000000.0.peg.2110 [g438].
- dTDP-4-dehydro-6-deoxy-alpha-D-glucose(2-) => dTDP-4-dehydro-6-deoxy-L-mannose(2-) in the cytosol. dTDP-4-dehydrorhamnose 3,5-epimerase (EC 5.1.3.13), encoded by 0000000.0.peg.1101 [g436].
- D-Fructose 6-phosphate + L-glutamine => D-Glucosamine 6-phosphate + L-glutamate(1-) in the cytosol. glutamine-fructose-6-phosphate transaminase (EC 2.6.1.16), encoded by 411489.7.peg.1225 [g212] or 411489.7.peg.496 [g213] or 411489.7.peg.991 [g214] or 411489.7.peg.999 [g215].
- D-Glucosamine 1-phosphate <=> D-Glucosamine 6-phosphate in the cytosol. phosphoglucosamine mutase (EC 5.4.2.10), encoded by 411489.7.peg.1187 [g355] or 411489.7.peg.1221 [g356].
- D-Glutamate <=> L-glutamate(1-) in the cytosol. glutamate racemase (EC 5.1.1.3), encoded by 411489.7.peg.961 [g236].
- proton + Nicotinamide adenine dinucleotide phosphate - reduced + UDP-N-acetyl-3-O-(1-carboxyvinyl)-D-glucosamine => Nicotinamide adenine dinucleotide phosphate + UDP-N-acetylmuramate in the cytosol. UDP-N-acetylenolpyruvoylglucosamine reductase (EC 1.1.1.158), encoded by 0000000.0.peg.1164 [g470].
- L-alanine + ATP + UDP-N-acetylmuramate => ADP + proton + hydrogenphosphate + UDP-N-acetylmuramoyl-L-alanine in the cytosol. UDP-N-acetylmuramoyl-L-alanine synthetase (EC 6.3.2.8), encoded by 0000000.0.peg.2144 [g469].
- ATP + D-Glutamate + UDP-N-acetylmuramoyl-L-alanine => ADP + proton + hydrogenphosphate + UDP-N-acetylmuramoyl-L-alanyl-D-glutamate in the cytosol. UDP-N-acetylmuramoyl-L-alanyl-D-glutamate synthetase (EC 6.3.2.9), encoded by 0000000.0.peg.2504 [g468].
- meso-2,6-Diaminoheptanedioate + ATP + UDP-N-acetylmuramoyl-L-alanyl-D-glutamate => ADP + proton + hydrogenphosphate + UDP-N-acetylmuramoyl-L-alanyl-D-gamma-glutamyl-meso-2,6-diaminopimelate in the cytosol. UDP-N-acetylmuramoyl-L-alanyl-D-glutamyl-meso-2,6-diaminopimelate synthetase (EC 6.3.2.13), encoded by 0000000.0.peg.1375 [g463].
- D-Alanyl-D-alanine + ATP + UDP-N-acetylmuramoyl-L-alanyl-D-gamma-glutamyl-meso-2,6-diaminopimelate => ADP + proton + hydrogenphosphate + UDP-N-acetylmuramoyl-L-alanyl-D-glutamyl-meso-2,6-diaminopimeloyl-D-alanyl-D-alanine in the cytosol. UDP-N-acetylmuramoyl-L-alanyl-D-glutamyl-meso-2,6-diaminopimeloyl-D-alanyl-D-alanine synthetase (EC 6.3.2.15), encoded by 0000000.0.peg.2475 [g473].
- Undecaprenyl phosphate + UDP-N-acetylmuramoyl-L-alanyl-D-glutamyl-meso-2,6-diaminopimeloyl-D-alanyl-D-alanine => Undecaprenyl-diphospho-N-acetylmuramoyl-L-alanyl-D-glutamyl-meso-2,6-diaminopimeloyl-D-alanyl-D-alanine + UMP in the cytosol. phospho-N-acetylmuramoyl-pentapeptide-transferase (meso-2,6-diaminopimelate) (EC 2.7.8.13), encoded by 0000000.0.peg.2503 [g346].
- Water + Undecaprenyl diphosphate => proton + hydrogenphosphate + Undecaprenyl phosphate in the cytosol. undecaprenyl-diphosphatase (EC 3.6.1.27), encoded by 0000000.0.peg.701 [g471].